SRR9206397.asm1 (Gibbons-Lab/2021_microbiome_course_data): Alternate Carbon and Nitrogen source, Amines and Polyamines Metabolism
Organism: an organism or community that the file does not name
5 reactions and 1 gene.
The model file names no subsystems; reactions are grouped by the subsystem or pathway that their identifiers have in BiGG, VMH, KEGG or MetaCyc, so a group may be only a fragment of its pathway.

- Choline sulfate + H2O → Choline + H+ + Sulfate in the cytosol. CHOLINE-SULFATASE-RXN (EC 3.1.6.6), encoded by k141_42_7.
- L-Carnitine + NAD+ → 3 dehydrocarnitine + H+ + NADH in the cytosol. Carnitine 3 dehydrogenase, no gene assigned.
- 3 dehydrocarnitine + Succinyl-CoA → 3 dehydrocarnitine coenzyme A + Succinate in the cytosol. 3 oxoacid CoA transferase  Succinyl CoA dehydrocarnitine, no gene assigned.
- CoA + 3 dehydrocarnitine coenzyme A ⇌ Acetyl-CoA + Glycine betaine coenzyme A in the cytosol. Glycine betaine CoA C acetyltransferase, no gene assigned.
- Glycine betaine coenzyme A + H2O → CoA + Glycine betaine + H+ in the cytosol. Glycine betaine CoA thioesterase, no gene assigned.